Cardiolipin Biosynthesis CL(8:0/11:0/15:0/23:0) (SMP0228538)

Organism: Homo sapiens
Category: Metabolite Pathway / Metabolic

Description
Cardiolipin (CL) is an important component of the inner mitochondrial membrane where it constitutes about 20% of the total lipid composition. It is essential for the optimal function of numerous enzymes that are involved in mitochondrial energy metabolism (Wikipedia). Cardiolipin biosynthesis occurs mainly in the mitochondria, but there also exists an alternative synthesis route for CDP-diacylglycerol that takes place in the endoplasmic reticulum. This second route may supplement this pathway. All membrane-localized enzymes are coloured dark green in the image. First, dihydroxyacetone phosphate (or glycerone phosphate) from glycolysis is used by the cytosolic enzyme glycerol-3-phosphate dehydrogenase [NAD(+)] to synthesize sn-glycerol 3-phosphate. Second, the mitochondrial outer membrane enzyme glycerol-3-phosphate acyltransferase esterifies an acyl-group to the sn-1 position of sn-glycerol 3-phosphate to form 1-acyl-sn-glycerol 3-phosphate (lysophosphatidic acid or LPA). Third, the enzyme 1-acyl-sn-glycerol-3-phosphate acyltransferase converts LPA into phosphatidic acid (PA or 1,2-diacyl-sn-glycerol 3-phosphate) by esterifying an acyl-group to the sn-2 position of the glycerol backbone. PA is then transferred to the inner mitochondrial membrane to continue cardiolipin synthesis. Fourth, magnesium-dependent phosphatidate cytidylyltransferase catalyzes the conversion of PA into CDP-diacylglycerol. Fifth, CDP-diacylglycerol--glycerol-3-phosphate 3-phosphatidyltransferase synthesizes phosphatidylglycerophosphate (PGP). Sixth, phosphatidylglycerophosphatase and protein-tyrosine phosphatase dephosphorylates PGP to form phosphatidylglycerol (PG). Last, cardiolipin synthase catalyzes the synthesis of cardiolipin by transferring a phosphatidyl group from a second CDP-diacylglycerol to PG. It requires a divalent metal cation cofactor.

Reactions among these elements
1. Dihydroxyacetone phosphate + NADH => Glycerol 3-phosphate + NAD; catalyst: Glycerol-3-phosphate dehydrogenase [NAD(+)], cytoplasmic (GPD1)
2. Octanoyl-CoA + Glycerol 3-phosphate => Coenzyme A + LysoPA(8:0/0:0); catalyst: Glycerol-3-phosphate acyltransferase (GPAM)

Proteins
Glycerol-3-phosphate dehydrogenase [NAD(+)], cytoplasmic (GPD1, P21695); 1-Acyl-sn-glycerol-3-phosphate acyltransferase epsilon (AGPAT5, Q9NUQ2); Phosphatidate cytidylyltransferase 2 (CDS2, O95674); CDP-diacylglycerol--glycerol-3-phosphate 3-phosphatidyltransferase, mitochondrial (PGS1, Q32NB8); Phosphatidylglycerophosphatase and protein-tyrosine phosphatase 1 (PTPMT1, Q8WUK0); Cardiolipin synthase (CRLS1, Q9UJA2); Glycerol-3-phosphate acyltransferase

Genes in the diagram
GPAM

Metabolites
Coenzyme A; Cytidine monophosphate; Cytidine triphosphate; Dihydroxyacetone phosphate; Glycerol 3-phosphate; Hydrogen Ion; LysoPA(8:0/0:0); NAD; NADH; Octanoyl-CoA; PG(16:0/16:0); Phosphate; Pyrophosphate; Undecanoyl-CoA; Water

References
PMID 16678169, PMID 21173190, PMID 22409430, PMID 18238778, PMID 16460752, PMID 24549054, PMID 7772607, PMID 14702039, PMID 17974005